One subsystem of RECON1_biomass (MarindeMasLab/22123-computational-precision-medicine-course), a genome-scale metabolic model of Homo sapiens: 22 reactions and 31 genes.
The model file names no subsystems; reactions are grouped by the subsystem or pathway that their identifiers have in BiGG, VMH, KEGG or MetaCyc, so a group may be only a fragment of its pathway.

reaction | equation | compartment | EC | gene rule | PMID
2-Oxoadipate:lipoamde 2-oxidoreductase(decarboxylating and acceptor-succinylating) (mitochondria) | 2 Oxoadipate + CoA + NAD+ -> CO2 + Glutaryl-CoA mitochondria + NADH | mitochondria | 1.2.1.52, 2.3.1.61, 1.8.1.4, 1.2.4.2 | ((PDHX and DLD) and DLST and OGDH) or (DLST and (PDHX and DLD) and OGDH) | -
AAPSAS | H2O + H+ + 2,3,4,5-Tetrahydropyridine-2-carboxylate -> L 2 Aminoadipate 6 semialdehyde | cytosol | 1.4.1.18, 1.2.1.31 | - | -
L-aminoadipate-semialdehyde dehydrogenase (NADH) | L 2 Aminoadipate 6 semialdehyde + H2O + NAD+ -> L 2 Aminoadipate + 2 H+ + NADH | cytosol | 1.2.1.31 | - | -
L-2-aminoadipate shuttle (cytosol/mitochondria) | L 2 Aminoadipate [cytosol] + 2-Oxoglutarate [mitochondria] <-> L 2 Aminoadipate [mitochondria] + 2-Oxoglutarate [cytosol] | several | - | SLC25A21 | -
2 aminoadipate transaminase | L 2 Aminoadipate + 2-Oxoglutarate -> 2 Oxoadipate + L-Glutamate | cytosol | 2.6.1.39 | AADAT or AADAT | -
4-Trimethylammoniobutanoate,2-oxoglutarate:oxygen oxidoreductase (3-hydroxylating) | 4-Trimethylammoniobutanoate + 2-Oxoglutarate + O2 -> CO2 + L-Carnitine + Succinate | cytosol | 1.14.11.1 | BBOX1 | -
Procollagen-lysine 1, 2-oxoglutarate 5-dioxygenase | 2-Oxoglutarate + O2 + Procollagen L-lysine -> CO2 + Procollagen 5-hydroxy-L-lysine + Succinate | cytosol | 1.14.11.4 | PLOD2 or PLOD1 or PLOD2 or PLOD3 | -
Trimethyllysine dioxygenase | 2-Oxoglutarate + O2 + N6,N6,N6-Trimethyl-L-lysine -> 3-Hydroxy-N6,N6,N6-trimethyl-L-lysine + CO2 + Succinate | cytosol | 1.14.11.8 | TMLHE | -
Glycine hydroxymethyltransferase | 3-Hydroxy-N6,N6,N6-trimethyl-L-lysine + H+ -> 4-Trimethylammoniobutanal + Glycine | cytosol | 4.1.2.- | SHMT1 or SHMT1 | -
4-trimethylaminobutyraldehyde dehydrogenase | 4-Trimethylammoniobutanal + H2O + NAD+ -> 4-Trimethylammoniobutanoate + 2 H+ + NADH | cytosol | 1.2.1.47 | ALDH9A1 | -
Glycine hydroxymethyltransferase, mitochondrial | 3-Hydroxy-N6,N6,N6-trimethyl-L-lysine + H+ -> 4-Trimethylammoniobutanal + Glycine | mitochondria | 4.1.2.- | SHMT2 | -
Histone-lysine N-methyltransferase, nuclear | S-Adenosyl-L-methionine + Peptidyl-L-lysine -> Histone N6-methyl-L-lysine + S-Adenosyl-L-homocysteine | nucleus | - | DOT1L or SETD7 or KMT5A or KMT2C or SETDB1 or EHMT2 or KMT2C or SUV39H2 or EHMT1 or SETDB2 or SUV39H1 or EHMT2 | -
Histone-lysine N-methyltransferase, nuclear | Histone N6-methyl-L-lysine + S-Adenosyl-L-methionine -> Protein N6,N6-dimethyl-L-lysine + S-Adenosyl-L-homocysteine | nucleus | - | SETDB2 or KMT2C or SUV39H2 or EHMT2 or SUV39H1 or EHMT2 or KMT5A or DOT1L or EHMT1 or KMT2C or SETDB1 or SETD7 | -
Histone-lysine N-methyltransferase, nuclear | Protein N6,N6-dimethyl-L-lysine + S-Adenosyl-L-methionine -> Protein N6,N6,N6-trimethyl-L-lysine + S-Adenosyl-L-homocysteine | nucleus | 2.1.1.60 | EHMT2 or EHMT2 or SUV39H1 or KMT2C or SETDB2 or SUV39H2 or SETDB1 or SETD7 or DOT1L or KMT5A or KMT2C or EHMT1 | -
L-lysine oxidase, peroxisomal | H2O + L-Lysine + O2 -> 6-Amino-2-oxohexanoate + Hydrogen peroxide + Ammonium | peroxisome/glyoxysome | 1.4.3.14 | - | -
PPD2CSPp | 6-Amino-2-oxohexanoate -> Delta1-Piperideine-2-carboxylate + H2O | peroxisome/glyoxysome | - | - | -
Delta1-piperideine-2-carboxylate reductase, perixosomal | Delta1-Piperideine-2-carboxylate + H+ + NADH -> L-pipecolic acid; piperidine-2-carboxylic acid + NAD+ | peroxisome/glyoxysome | 1.5.1.1, 1.5.1.21 | - | -
L-pipecolate oxidase, peroxisomal | L-pipecolic acid; piperidine-2-carboxylic acid + O2 -> Hydrogen peroxide + H+ + 2,3,4,5-Tetrahydropyridine-2-carboxylate | peroxisome/glyoxysome | 1.5.3.7 | PIPOX | -
Protein lysine peptidase (endoplasmic reticulum) | Protein N6,N6,N6-trimethyl-L-lysine + H2O -> Peptide sans lysine + N6,N6,N6-Trimethyl-L-lysine | endoplasmic reticulum | - | SPCS2 and SEC11A and SPCS3 and SPCS1 and SEC11C | -
Saccharopine dehydrogenase (NADP, L-lysine forming), mitochondrial | 2-Oxoglutarate + H+ + L-Lysine + NADPH -> H2O + NADP+ + L Saccharopine | mitochondria | 1.5.1.8 | AASS | -
Saccharopine dehydrogenase (NAD, L-glutamate forming), mitochondrial | H2O + NADP+ + L Saccharopine -> L 2 Aminoadipate 6 semialdehyde + L-Glutamate + H+ + NADPH | mitochondria | 1.5.1.9, 1.5.1.10 | AASS | -
L-aminoadipate-semialdehyde dehydrogenase (NADH), mitochondrial | L 2 Aminoadipate 6 semialdehyde + H2O + NAD+ -> L 2 Aminoadipate + 2 H+ + NADH | mitochondria | 1.2.1.31 | - | -

Subsystem: Lysine metabolism